A KEGG organism pathway
Organism: Bacillus cereus ATCC 10987 (Prokaryotes > Bacteria > Bacilli > Bacillus)
The steps and any description are KEGG's general ones. This genome's genes are matched to them by orthology.

Genes
* mfd (BCE_0051): transcription-repair coupling factor [K03723; EC 5.6.2.4]
* uvrA (BCE_5271): excinuclease ABC, [K03701]
* uvrB (BCE_5272): excinuclease ABC, [K03702]
* uvrC (BCE_4647): excinuclease ABC, [K03703]

Name of this pathway: Nucleotide excision repair - Bacillus cereus ATCC 10987
KEGG pathway bca03420
Class: Genetic Information Processing > Replication and repair
